One subsystem of NP_bin_53_pep (JianfengLiu1/Biohydrogen_GEMs_iMeta), a genome-scale metabolic model of an organism or community that the file does not name: 4 reactions and 4 genes.
The model file names no subsystems; reactions are grouped by the subsystem or pathway that their identifiers have in BiGG, VMH, KEGG or MetaCyc, so a group may be only a fragment of its pathway.

1. Dihydrodipicolinate reductase (NADH) reversible, EC 1.3.1.26
   2,3-Dihydrodipicolinate + H+ + NADH -> NAD+ + 2,3,4,5-Tetrahydrodipicolinate  (cytosol)
   Genes: NP_bin_53_GM001004

2. L-2,3,4,5-tetrahydrodipicolinate N2-acetyltransferase, EC 2.3.1.-, 2.3.1.89
   Acetyl-CoA + H2O + 2,3,4,5-Tetrahydrodipicolinate <-> CoA + N-Acetyl-L-2-amino-6-oxopimelate  (cytosol)

3. E N-acetyl-L,L-diaminopimelate aminotransferase, EC 2.6.1.-
   L-Glutamate + N-Acetyl-L-2-amino-6-oxopimelate <-> 2-Oxoglutarate + N6-Acetyl-LL-2,6-diaminoheptanedioate  (cytosol)
   Genes: NP_bin_53_GM001842

4. N-acetyl-L,L-diaminopimelate deacetylase, EC 3.5.1.47
   H2O + N6-Acetyl-LL-2,6-diaminoheptanedioate <-> LL-2,6-Diaminoheptanedioate + Acetate  (cytosol)
   Genes: NP_bin_53_GM000464 or NP_bin_53_GM000600

Genes: NP_bin_53_GM001842, NP_bin_53_GM000464, NP_bin_53_GM000600, NP_bin_53_GM001004

Subsystem: Lysine biosynthesis